One subsystem of Idiomarina loihiensis L2TR SEED model (ModelSEED/ProjectNotebooks), a genome-scale metabolic model of Idiomarina loihiensis L2TR: 6 reactions and 8 genes.

reaction | equation | compartment | EC | gene rule | PMID
Acetyl-CoA:D-glucosamine-1-phosphate N-acetyltransferase | Acetyl-CoA + D-Glucosamine1-phosphate → CoA + H+ + N-Acetyl-D-glucosamine1-phosphate | cytosol | 2.3.1.157 | peg.2604 | -
UTP:N-acetyl-alpha-D-glucosamine-1-phosphate uridylyltransferase | UTP + N-Acetyl-D-glucosamine1-phosphate ⇌ PPi + UDP-N-acetylglucosamine | cytosol | 2.7.7.23 | peg.2604 | -
UDP-N-acetyl-D-glucosamine 2-epimerase | UDP-N-acetylglucosamine ⇌ UDP-N-acetyl-D-mannosamine | cytosol | 5.1.3.14 | peg.718 or peg.800 | -
N-Acetylneuraminate pyruvate-lyase (pyruvate-phosphorylating) | H2O + Phosphoenolpyruvate + N-Acetyl-D-mannosamine → Phosphate + H+ + Neu5Ac | cytosol | 2.5.1.56 | peg.671 or peg.801 | -
CTP:N-acylneuraminate cytidylyltransferase | CTP + Neu5Ac → PPi + CMP-N-acetylneuraminate | cytosol | 2.7.7.43 | peg.670 or peg.804 | -
D-Glucosamine 1-phosphate 1,6-phosphomutase | D-Glucosamine1-phosphate ⇌ D-Glucosamine phosphate | cytosol | 5.4.2.10 | peg.1039 | -

Subsystem: Sialic Acid Metabolism